Polycyclic aromatic hydrocarbon degradation in Xanthomonas oryzae pv. oryzae (strain MAFF 311018)
Subsystem of Path2Models BMID000000141313, a genome-scale metabolic model of Xanthomonas oryzae pv. oryzae (strain MAFF 311018). It holds 5 reactions and 8 genes.
The model assigns no subsystems; reactions are grouped by the KEGG pathway of their KEGG reaction, so a group may be only a fragment of its pathway. Arrows are two-way because the pipeline did not curate directions.

1. Protocatechuate:oxygen 3,4-oxidoreductase (decyclizing), EC 1.13.11.3
   2 H(+) + 3-carboxy-cis,cis-muconate(3-) <-> 3,4-dihydroxybenzoate + dioxygen  (intracellular)
   Genes: XOO_0448 or XOO_0449 or MetaCyc_GIX9_455_MONOMER or MetaCyc_GIX9_456_MONOMER

2. Protocatechuate:oxygen 4,5-oxidoreductase (decyclizing), EC 1.13.11.8
   H(+) + 4-Carboxy-2-hydroxymuconate semialdehyde <-> 3,4-dihydroxybenzoate + dioxygen  (intracellular)
   Genes: XOO_3524 or XOO_3525 or MetaCyc_GIX9_3582_MONOMER

3. R05657, EC 2.1.1.-
   1-phenanthrol + CH3-R <-> L-argininium(1+) + 1-methoxyphenanthrene  (intracellular)
   Genes: XOO_3568

4. R09180, EC 2.1.1.-
   CH3-R + 1-Hydroxy-6-methoxypyrene <-> 1,6-Dimethoxypyrene + L-argininium(1+)  (intracellular)
   Genes: XOO_3568

5. R09177, EC 2.1.1.-
   H(+) + S-adenosyl-L-homocysteine + 1-Methoxypyrene <-> S-adenosyl-L-methionine + 1-Hydroxypyrene  (intracellular)
   Genes: XOO_3568